Organism: Mus musculus
Category: Metabolic
Propagated by homology from PW016297

## Description
Phosphatidylethanolamines (PE) are a class of phospholipids that incorporate a phosphoric acid headgroup into a diacylglycerol backbone. They are the second most abundant phospholipid in eukaryotic cell membranes, and contrary to phosphatidylcholine, it is concentrated with phosphatidylserine in the cell membrane's inner leaflet. In the visualization, all enzymes that are dark green in colour are membrane-localized. The first pathway synthesizes phosphatidylethanolamine from ethanolamine via the Kennedy pathway. First, the cytosol-localized enzyme choline/ethanolamine kinase catalyzes the conversion of choline into phosphocholine. Second, choline-phosphate cytidylyltransferase, localized to the endoplasmic reticulum membrane, catalyzes the conversion of phosphocholine to CDP-choline. Last, choline/ethanolaminephosphotransferase catalyzes phosphatidylcholine biosynthesis from CDP-choline. It requires either magnesium or manganese ions as cofactors. Phosphatidylethanolamine is also synthesized from phosphatidylserine at the mitochondrial inner membrane by phosphatidylserine decarboxylase. Phosphatidylserine, itself, is synthesized using a base-exchange reaction with phosphatidylcholine. This reaction is catalyzed by phosphatidylserine synthase which is located in the endoplasmic reticulum membrane.

## Proteins
Phosphatidylserine synthase 1 (Ptdss1, Q99LH2); Ethanolamine-phosphate cytidylyltransferase (Pcyt2, Q922E4); Choline kinase alpha (Chka, O54804); Choline/ethanolaminephosphotransferase 1 (Cept1, Q8BGS7); Phosphatidylserine decarboxylase proenzyme, mitochondrial (Pisd, Q8BSF4)

## Metabolites
Adenosine diphosphate; Adenosine triphosphate; CDP-Ethanolamine; Carbon dioxide; Choline; Cytidine monophosphate; Cytidine triphosphate; DG(20:0/22:2(13Z,16Z)/0:0); Ethanolamine; Hydrogen Ion; L-Serine; O-Phosphoethanolamine; PC(20:0/22:2(13Z,16Z)); PE(20:0/22:2(13Z,16Z)); PS(20:0/22:2(13Z,16Z)); Pyrophosphate

## Reactions and transport
1. PC(20:0/22:2(13Z,16Z)) + L-Serine => Choline + PS(20:0/22:2(13Z,16Z)); enzyme: Phosphatidylserine synthase 1 (Ptdss1); EC 2.7.8.-
2. Transport: PS(20:0/22:2(13Z,16Z)) [Endoplasmic Reticulum Membrane] => PS(20:0/22:2(13Z,16Z)) [Mitochondrial Inner Membrane]
3. PS(20:0/22:2(13Z,16Z)) => PE(20:0/22:2(13Z,16Z)) + Carbon dioxide; enzyme: Phosphatidylserine decarboxylase proenzyme, mitochondrial (Pisd)
4. Transport: PE(20:0/22:2(13Z,16Z)) [Endoplasmic Reticulum Membrane] => PE(20:0/22:2(13Z,16Z)) [Mitochondrial Inner Membrane]
5. Ethanolamine + Adenosine triphosphate => Adenosine diphosphate + Hydrogen Ion + O-Phosphoethanolamine; enzyme: Choline kinase alpha (Chka); EC 2.7.1.82
6. Cytidine triphosphate + O-Phosphoethanolamine => CDP-Ethanolamine + Pyrophosphate; enzyme: Ethanolamine-phosphate cytidylyltransferase (Pcyt2); EC 2.7.7.14
7. CDP-Ethanolamine + DG(20:0/22:2(13Z,16Z)/0:0) => Cytidine monophosphate + PE(20:0/22:2(13Z,16Z)); enzyme: Choline/ethanolaminephosphotransferase 1 (Cept1)

## Linked pathways
Phosphatidylcholine Biosynthesis via PC(20:0/22:2(13Z,16Z))

Pathway: Phosphatidylethanolamine Biosynthesis PE(20:0/22:2(13Z,16Z)) (SMP0071577, PW072593)